1382922.3 (emmamglass/Bacterial_Pathogens_GENRE_Database): Monoterpenoid biosynthesis
Organism: Helicobacter pylori oki128
3 reactions and 1 gene.
The model file names no subsystems; reactions are grouped by the subsystem or pathway that their identifiers have in BiGG, VMH, KEGG or MetaCyc, so a group may be only a fragment of its pathway.

reaction | equation | compartment | EC | gene rule | PMID
rxn01786_c: (-)-Limonene,NADPH:oxygen oxidoreductase (6-hydroxylating) | Limonene + NADPH + O2 + H+ => (-)-trans-Carveol + H2O + NADP | cytosol | 1.14.13.48 | ag:AAC25032 | -
rxn19263_c: Carveol Dehydrogenase | NADP + (-)-trans-Carveol <=> Carvol + NADPH + H+ | cytosol | 1.1.1.243 | ag:AAC25032 | -
rxn01788_c: (-)-Limonene,NADPH:oxygen oxidoreductase (7-hydroxylating) | NADPH + O2 + H+ + Limonene => Perillyl alcohol + H2O + NADP | cytosol | 1.14.13.49 | ag:AAC25032 | -